De Novo Triacylglycerol Biosynthesis TG(15:0/18:1(11Z)/15:0) (SMP0017153, PW018028)

Organism: Homo sapiens
Category: Metabolite Pathway / Metabolic

Reactions and transport:
1. NADH + Dihydroxyacetone phosphate + Hydrogen Ion => NAD + Glycerol 3-phosphate; catalyst: Glycerol-3-phosphate dehydrogenase [NAD(+)], cytoplasmic (GPD1)
2. Pentadecanoyl-CoA + Glycerol 3-phosphate => Coenzyme A + LPA(15:0/0:0); catalyst: Glycerol-3-phosphate acyltransferase 1, mitochondrial (GPAM)
3. LPA(15:0/0:0) + cis-Vaccenoyl-CoA => Coenzyme A + PA(15:0/18:1(11Z)); catalyst: 1-acyl-sn-glycerol-3-phosphate acyltransferase alpha (AGPAT1)
4. Water + PA(15:0/18:1(11Z)) => DG(15:0/18:1(11Z)/0:0) + Phosphate; catalyst: Phosphatidate phosphatase LPIN1 (LPIN1)
5. DG(15:0/18:1(11Z)/0:0) + Pentadecanoyl-CoA => Coenzyme A + TG(15:0/18:1(11Z)/15:0); catalyst: Diacylglycerol O-acyltransferase 1 (DGAT1)

Linked pathways:
Glycolysis via Dihydroxyacetone phosphate

Proteins:
Glycerol-3-phosphate acyltransferase 1, mitochondrial (GPAM, Q9HCL2); Glycerol-3-phosphate dehydrogenase [NAD(+)], cytoplasmic (GPD1, P21695); 1-acyl-sn-glycerol-3-phosphate acyltransferase alpha (AGPAT1, Q99943); Diacylglycerol O-acyltransferase 1 (DGAT1, O75907); Phosphatidate phosphatase LPIN1 (LPIN1, Q14693)

Metabolites:
Coenzyme A; DG(15:0/18:1(11Z)/0:0); Dihydroxyacetone phosphate; Glycerol 3-phosphate; Hydrogen Ion; LPA(15:0/0:0); NAD; NADH; PA(15:0/18:1(11Z)); Pentadecanoyl-CoA; Phosphate; TG(15:0/18:1(11Z)/15:0); Water; cis-Vaccenoyl-CoA

Summary:
A triglyceride (TG, triacylglycerol, TAG, or triacylglyceride) is an ester derived from glycerol and three fatty acids. Triglycerides are the main constituents of body fat in humans and other animals, as well as vegetable fat. They are also present in the blood to enable the bidirectional transference of adipose fat and blood glucose from the liver, and are a major component of human skin oils. (Wikipedia) De novo biosynthesis of triglycerides is also known as the phosphatidic acid pathway, and it is mainly associated with the liver and adipose tissue. All membrane-localized enzymes are coloured dark green in the image. First, dihydroxyacetone phosphate (or glycerone phosphate) from glycolysis is used by the cytosolic enzyme glycerol-3-phosphate dehydrogenase [NAD(+)] to synthesize sn-glycerol 3-phosphate. Second, the mitochondrial outer membrane enzyme glycerol-3-phosphate acyltransferase esterifies an acyl-group to the sn-1 position of sn-glycerol 3-phosphate to form 1-acyl-sn-glycerol 3-phosphate (lysophosphatidic acid or LPA). The next three steps are localized to the endoplasmic reticulum membrane. The enzyme 1-acyl-sn-glycerol-3-phosphate acyltransferase converts LPA into phosphatidic acid (1,2-diacyl-sn-glycerol 3-phosphate) by esterifying an acyl-group to the sn-2 position of the glycerol backbone. Next, magnesium-dependent phosphatidate phosphatase catalyzes the conversion of phosphatidic acid into diacylglycerol. Last, the enzyme diacylglycerol O-acyltransferase synthesizes triacylglycerol from diacylglycerol and a fatty acyl-CoA.

References:
PMID 18238778, PMID 21873652, PMID 16214399, PMID 8944226, PMID 24549054, PMID 7772607, PMID 14702039, PMID 17974005